AGORA2 Lachnoclostridium sp YL32: Pyrimidine synthesis
Organism: Lachnoclostridium sp YL32
12 reactions and 22 genes.
Reactions are grouped by the subsystem they have in other AGORA2 strains.

- 2 ATP + L-glutamine + Water + Bicarbonate → 2 ADP + Carbamoyl phosphate + L-glutamate + 2 proton + hydrogenphosphate in the cytoplasm. Carbamoyl-Phosphate Synthase (Glutamine-Hydrolysing) (EC 6.3.5.5), encoded by A4V08_RS27560 and (A4V08_RS14090 or A4V08_RS27565). Rhea 18636; KEGG R00575; MetaNetX MNXR96485.
- L-aspartate + Carbamoyl phosphate → N-Carbamoyl-L-aspartate + proton + hydrogenphosphate in the cytoplasm. aspartate carbamoyltransferase (EC 2.1.3.2), encoded by A4V08_RS03295 or A4V08_RS03300. Rhea 20016; KEGG R01397; MetaNetX MNXR96080.
- (S)-dihydroorotate + Water ⇌ N-Carbamoyl-L-aspartate + proton in the cytoplasm. Dihydroorotase (EC 3.5.2.3), encoded by A4V08_RS00980 or A4V08_RS20250. Rhea 24299; KEGG R01993; MetaNetX MNXR97428.
- ATP + L-glutamine + Water + UTP → ADP + CTP + L-glutamate + 2 proton + hydrogenphosphate in the cytoplasm. CTP Synthase (Glutamine) (EC 6.3.4.2), encoded by A4V08_RS27280. Rhea 26429; KEGG R00573; MetaNetX MNXR96945.
- (S)-dihydroorotate + Ubiquinone-8 → Orotate + Ubiquinol-8 in the cytoplasm. dihydoorotic acid dehydrogenase (quinone8) (EC 1.3.5.2), encoded by (A4V08_RS32220 or A4V08_RS00995) and (A4V08_RS01000 or A4V08_RS32225). MetaNetX MNXR68704.
- Orotate + 5-Phospho-alpha-D-ribose 1-diphosphate → Orotidine 5-phosphate + Diphosphate in the cytoplasm. Orotidine-5-phosphate pyrophosphate phosphoribosyltransferase (EC 2.4.2.10), encoded by A4V08_RS32230. MetaNetX MNXR69599.
- proton + Orotidine 5-phosphate → Carbon dioxide + UMP in the cytoplasm. Orotidine-5-Phosphate Decarboxylase (EC 4.1.1.23), encoded by A4V08_RS32215. Rhea 11599; KEGG R00965; MetaNetX MNXR102190.
- (S)-dihydroorotate + Menaquinone 8 → Menaquinol 8 + Orotate in the cytoplasm. dihydroorotic acid (menaquinone-8) (EC 1.3.5.2), encoded by (A4V08_RS00995 or A4V08_RS32220) and (A4V08_RS32225 or A4V08_RS01000). MetaNetX MNXR26702.
- ATP + Uridine → ADP + proton + UMP in the cytoplasm. Uridine Kinase (ATP:Uridine) (EC 2.7.1.213, 2.7.1.48), encoded by A4V08_RS05815. KEGG R00964; MetaNetX MNXR105162.
- GTP + Uridine → GDP + proton + UMP in the cytoplasm. uridine kinase (GTP:Uridine) (EC 2.7.1.48), encoded by A4V08_RS05815. KEGG R00968; MetaNetX MNXR105163.
- ITP(3-) + Uridine → proton + IDP(3-) + UMP in the cytoplasm. uridine kinase (ITP:Uridine) (EC 2.7.1.48), encoded by A4V08_RS05815. KEGG R00970; MetaNetX MNXR105164.
- alpha-D-Ribose 5-phosphate + uracil ⇌ Water + Pseudouridine 5-phosphate in the cytoplasm. yUMP synthetase (EC 4.2.1.70), encoded by ((A4V08_RS23465 or A4V08_RS07585) and A4V08_RS07715) or (A4V08_RS00405 and unknown genes and (A4V08_RS34830 or A4V08_RS01320) and A4V08_RS00385). MetaNetX MNXR70083.